Pentose phosphate pathway in an organism or community that the file does not name
Subsystem of P1_B3 (Mvgnu/glyclact), a genome-scale metabolic model of an organism or community that the file does not name. It holds 13 reactions and 19 genes.
The model file names no subsystems; reactions are grouped by the subsystem or pathway that their identifiers have in BiGG, VMH, KEGG or MetaCyc, so a group may be only a fragment of its pathway.

1. 2-dehydro-3-deoxy-phosphogluconate aldolase, EC 4.1.2.14, 4.1.2.55
   2-Dehydro-3-deoxy-D-gluconate 6-phosphate → Glyceraldehyde 3-phosphate + Pyruvate  (cytosol)
   Genes: BBFJKGGH_02351 or BBFJKGGH_02989
   Rhea 17089, 17090; KEGG R05605; MetaNetX MNXR97897

2. Transaldolase, EC 2.2.1.2
   Glyceraldehyde 3-phosphate + Sedoheptulose 7-phosphate ⇌ D-Erythrose 4-phosphate + D-Fructose 6-phosphate  (cytosol)
   Genes: BBFJKGGH_01191 or BBFJKGGH_03009 or BBFJKGGH_04384
   Rhea 17053, 17054; KEGG R01827; MetaNetX MNXR104715

3. Sedoheptulose 1,7-bisphosphate D-glyceraldehyde-3-phosphate-lyase, EC 4.1.2.13
   Sedoheptulose 1,7-bisphosphate ⇌ Dihydroxyacetone phosphate + D-Erythrose 4-phosphate  (cytosol)
   Rhea 30167, 30168; KEGG R01829; MetaNetX MNXR99461

4. Transketolase, EC 2.2.1.1
   D-Erythrose 4-phosphate + D-Xylulose 5-phosphate ⇌ D-Fructose 6-phosphate + Glyceraldehyde 3-phosphate  (cytosol)
   Genes: BBFJKGGH_00993 or BBFJKGGH_00994 or BBFJKGGH_02643 or BBFJKGGH_03432 or (BBFJKGGH_00993 and BBFJKGGH_00994)
   Rhea 27626, 27627; KEGG R01830; MetaNetX MNXR104869

5. Transketolase, EC 2.2.1.1
   Alpha-D-Ribose 5-phosphate + D-Xylulose 5-phosphate ⇌ Glyceraldehyde 3-phosphate + Sedoheptulose 7-phosphate  (cytosol)
   Genes: BBFJKGGH_00993 or BBFJKGGH_00994 or BBFJKGGH_02643 or BBFJKGGH_03432 or (BBFJKGGH_00993 and BBFJKGGH_00994)
   MetaNetX MNXR104868

6. Phosphofructokinase (s7p), EC 2.7.1.11
   ATP + Sedoheptulose 7-phosphate → ADP + H+ + Sedoheptulose 1,7-bisphosphate  (cytosol)
   Genes: BBFJKGGH_00998
   Rhea 31443, 31444; KEGG R01843; MetaNetX MNXR102510

7. Glucose 6-phosphate dehydrogenase, EC 1.1.1.363, 1.1.1.49
   D-Glucose 6-phosphate + NADP+ ⇌ 6-phospho-D-glucono-1,5-lactone + H+ + NADPH  (cytosol)
   Genes: BBFJKGGH_04348
   Rhea 15841, 15842; KEGG R00835; MetaNetX MNXR99907

8. 6-phosphogluconolactonase, EC 3.1.1.31
   6-phospho-D-glucono-1,5-lactone + H2O → 6-Phospho-D-gluconate + H+  (cytosol)
   Genes: BBFJKGGH_04681
   Rhea 12556, 12557; KEGG R02035; MetaNetX MNXR102539

9. Phosphogluconate dehydrogenase, EC 1.1.1.351, 1.1.1.44
   6-Phospho-D-gluconate + NADP+ → CO2 + NADPH + D-Ribulose 5-phosphate  (cytosol)
   Genes: BBFJKGGH_00129 or BBFJKGGH_04347
   Rhea 10116, 10117; KEGG R01528; MetaNetX MNXR100389

10. Ribulose 5-phosphate 3-epimerase, EC 5.1.3.1
   D-Ribulose 5-phosphate ⇌ D-Xylulose 5-phosphate  (cytosol)
   Genes: BBFJKGGH_03581
   Rhea 13677, 13678; KEGG R01529; MetaNetX MNXR104083

11. Ribose-5-phosphate isomerase, EC 5.3.1.6
   Alpha-D-Ribose 5-phosphate ⇌ D-Ribulose 5-phosphate  (cytosol)
   Genes: BBFJKGGH_00393 or BBFJKGGH_04396
   MetaNetX MNXR104084

12. Glucose 6 phosphate isomerase, EC 5.1.3.15, 5.3.1.9
   D-Glucose 6-phosphate ⇌ Beta D glucose 6 phosphate  (cytosol)
   Genes: BBFJKGGH_04629
   MetaNetX MNXR99909

13. Beta-D-Glucose-6-phosphate NADP+ 1-oxoreductase, EC 1.1.1.363, 1.1.1.49
   Beta D glucose 6 phosphate + NADP+ → 6-phospho-D-glucono-1,5-lactone + H+ + NADPH  (cytosol)
   Genes: BBFJKGGH_01267
   KEGG R02736; MetaNetX MNXR99903

Genes: BBFJKGGH_02351, BBFJKGGH_02989, BBFJKGGH_01267, BBFJKGGH_04348, BBFJKGGH_04629, BBFJKGGH_00129, BBFJKGGH_04347, BBFJKGGH_00998, BBFJKGGH_04681, BBFJKGGH_03581, BBFJKGGH_00393, BBFJKGGH_04396, BBFJKGGH_01191, BBFJKGGH_03009, BBFJKGGH_04384, BBFJKGGH_00993, BBFJKGGH_00994, BBFJKGGH_02643, BBFJKGGH_03432